Carotenoid biosynthesis in Eggerthella lenta
Subsystem of 84112.3 (emmamglass/Bacterial_Pathogens_GENRE_Database), a genome-scale metabolic model of Eggerthella lenta. It holds 5 reactions and 2 genes.
The model file names no subsystems; reactions are grouped by the subsystem or pathway that their identifiers have in BiGG, VMH, KEGG or MetaCyc, so a group may be only a fragment of its pathway.
Identifiers like ele:Elen_2267 are KEGG genes, often of other species, which seem to stand in for this genome's matching genes.

- 2 Geranylgeranyl diphosphate → PPi + H+ + Prephytoene diphosphate in the cytosol. Prephytoene-Diphosphate Synthase (EC 2.5.1.32, 2.5.1.99), encoded by ele:Elen_2267.
- Prephytoene diphosphate ⇌ 15-cis-Phytoene + PPi + H+ in the cytosol. Prephytoene-Diphosphate Synthase (EC 2.5.1.32), encoded by ele:Elen_2267.
- 15-cis-Phytoene + A ⇌ Phytofluene + AH2 in the cytosol. 15-cis-phytoene:acceptor oxidoreductase (EC 1.3.99.28, 1.3.99.29, 1.3.99.30), encoded by ele:Elen_2268.
- Neurosporene + O2 + AH2 ⇌ Lycopene + 2 H2O + A in the cytosol. Neurosporene, hydrogen-donor:oxygen oxidoreductase (EC 1.3.5.6, 1.3.99.26, 1.3.99.30), encoded by ele:Elen_2268.
- Prephytoene diphosphate ⇌ Phytoene + PPi + H+ in the cytosol. PSase (EC 2.5.1.32), encoded by ele:Elen_2267.

Genes: ele:Elen_2267, ele:Elen_2268